Reactions with no subsystem in an organism or community that the file does not name (part 1 of 2)
Subsystem of MEint3163_SEED_model (celawson87/reverseEcology), a genome-scale metabolic model of an organism or community that the file does not name. It holds 197 reactions and 166 genes.

1. aminopeptidase
   H+ + H2O + met-L-ala-L <=> L-Methionine + L-Alanine  (cytosol_0)
   Genes: kb|g.261651.CDS.954 or kb|g.261651.CDS.839 or kb|g.261651.CDS.35 or kb|g.261651.CDS.187

2. aminopeptidase
   H2O + ala-L-Thr-L <=> L-Threonine + L-Alanine  (cytosol_0)
   Genes: kb|g.261651.CDS.954 or kb|g.261651.CDS.187 or kb|g.261651.CDS.839 or kb|g.261651.CDS.35

3. aminopeptidase
   H2O + ala-L-glu-L <=> L-Glutamate + L-Alanine  (cytosol_0)
   Genes: kb|g.261651.CDS.954 or kb|g.261651.CDS.187 or kb|g.261651.CDS.839 or kb|g.261651.CDS.35

4. aminopeptidase
   H2O + gly-glu-L <=> L-Glutamate + Glycine  (cytosol_0)
   Genes: kb|g.261651.CDS.954 or kb|g.261651.CDS.187 or kb|g.261651.CDS.839 or kb|g.261651.CDS.35

5. 4-Hydroxy-L-glutamate:2-oxoglutarate aminotransferase, EC 2.6.1.23
   4-Hydroxy-L-glutamate + 2-Oxoglutarate <=> 4-Hydroxy-2-oxoglutarate + L-Glutamate  (cytosol_0)
   Genes: kb|g.261651.CDS.1563

6. 10-Formyltetrahydrofolate:L-glutamate ligase (ADP-forming), EC 6.3.2.17
   10-Formyltetrahydrofolate + ATP + L-Glutamate => H+ + Phosphate + ADP + 10-Formyl-THF-L-glutamate  (cytosol_0)
   Genes: kb|g.261651.CDS.1244 and kb|g.261651.CDS.1244

7. GramNegativeBiomass auto biomass
   0.010648 Dianteisoheptadecanoylphosphatidylglycerol + 0.00309647 FAD + 0.00309647 2-Demethylmenaquinone 8 + 0.241799 L-Isoleucine + 0.50987 Glycine + 0.010648 Diisoheptadecanoylphosphatidylethanolamine + 0.00309647 NADP + 0.427934 L-Alanine + Protein biosynthesis + 0.0761465 L-Cysteine + 0.010648 Diisoheptadecanoylphosphatidylglycerol + 0.00309647 Zn2+ + 0.0250106 core oligosaccharide lipid A + 35.5403 H2O + 0.127801 L-Methionine + 0.154519 L-Phenylalanine + 0.0167864 dGTP + 0.0250106 Peptidoglycan polymer (n subunits) + 0.120677 L-Tyrosine + 0.00309647 CoA + 0.010648 Dianteisoheptadecanoylphosphatidylethanolamine + 0.00309647 Siroheme + 0.135407 GTP + 0.00309647 Cl- + 0.00309647 5-Methyltetrahydrofolate + 0.184355 L-Proline + 0.0908319 UTP + 0.00309647 Tetrahydrofolate + 0.00309647 Cu2+ + 0.352233 L-Valine + 0.010648 Stearoylcardiolipin (B. subtilis) + 0.00309647 10-Formyltetrahydrofolate + 0.375389 L-Leucine + 0.00309647 Spermidine + 0.00309647 Mn2+ + 0.00309647 Mg + 0.200831 L-Aspartate + 0.211073 L-Threonine + 0.285438 L-Lysine + 0.00309647 Putrescine + 0.00309647 Sulfate + 0.010648 Phosphatidylglycerol dioctadecanoyl + 0.010648 Isoheptadecanoylcardiolipin (B. subtilis) + 0.0792636 L-Histidine + 0.0472019 L-Tryptophan + RNA transcription + 0.00309647 TPP + 0.200831 L-Asparagine + 0.0250106 Bactoprenyl diphosphate + 0.179456 L-Serine + 0.219088 L-Glutamine + DNA replication + 0.00309647 Riboflavin + 0.00309647 Ca2+ + 0.0167864 dCTP + 0.00309647 Fe2+ + 0.010648 Anteisoheptadecanoylcardiolipin (B. subtilis) + 0.00309647 GSH + 0.00309647 Pyridoxal phosphate + 0.00309647 NAD + 0.00309647 Calomide + 0.00309647 Menaquinone 8 + 0.0152541 TTP + 0.00309647 Co2+ + 0.00309647 K+ + 0.0152541 dATP + 0.00309647 Ubiquinone-8 + 40.1102 ATP + 0.00309647 fe3 + 0.00309647 ACP + 0.00309647 S-Adenosyl-L-methionine + 0.0841036 CTP + 0.010648 phosphatidylethanolamine dioctadecanoyl + 0.246697 L-Arginine + 0.00309647 Heme + 0.219088 L-Glutamate => 40 ADP + 0.0250106 Peptidoglycan polymer (n-1 subunits) + 0.00309647 Dimethylbenzimidazole + 40 H+ + 0.00309647 Cobinamide + 0.00309647 apo-ACP + Biomass + 0.484599 PPi + 39.9969 Phosphate  (cytosol_0)

8. Peptidoglycan subunit synthesis
   Peptidoglycan polymer (n-1 subunits) + Undecaprenyl-diphospho-N-acetylmuramoyl--N-acetylglucosamine-L-ala-D-glu-meso-2-6-diaminopimeloyl-D-ala-D-ala <=> Bactoprenyl diphosphate + Peptidoglycan polymer (n subunits)  (cytosol_0)
   Genes: kb|g.261651.CDS.566

9. aminopeptidase, EC 3.4.13.18
   gly-asp-L + H2O <=> L-Aspartate + Glycine  (cytosol_0)
   Genes: kb|g.261651.CDS.954 or kb|g.261651.CDS.187 or kb|g.261651.CDS.839 or kb|g.261651.CDS.35

10. Gly-Cys aminopeptidase, EC 3.4.11.2
   Gly-Cys + H2O <=> L-Cysteine + Glycine  (cytosol_0)
   Genes: kb|g.261651.CDS.954 or kb|g.261651.CDS.187 or kb|g.261651.CDS.839 or kb|g.261651.CDS.35

11. aminopeptidase
   gly-asn-L + H2O <=> L-Asparagine + Glycine  (cytosol_0)
   Genes: kb|g.261651.CDS.954 or kb|g.261651.CDS.187 or kb|g.261651.CDS.839 or kb|g.261651.CDS.35

12. Gly-Leu aminopeptidase, EC 3.4.11.2
   Gly-Leu + H2O <=> L-Leucine + Glycine  (cytosol_0)
   Genes: kb|g.261651.CDS.954 or kb|g.261651.CDS.187 or kb|g.261651.CDS.839 or kb|g.261651.CDS.35

13. aminopeptidase, EC 3.4.13.18
   H2O + L-alanylglycine <=> L-Alanine + Glycine  (cytosol_0)
   Genes: kb|g.261651.CDS.954 or kb|g.261651.CDS.187 or kb|g.261651.CDS.839 or kb|g.261651.CDS.35

14. aminopeptidase, EC 3.4.13.18
   H2O + Gly-Gln <=> L-Glutamine + Glycine  (cytosol_0)
   Genes: kb|g.261651.CDS.954 or kb|g.261651.CDS.187 or kb|g.261651.CDS.839 or kb|g.261651.CDS.35

15. Gly-Phe aminopeptidase, EC 3.4.11.2
   Gly-Phe + H2O <=> L-Phenylalanine + Glycine  (cytosol_0)
   Genes: kb|g.261651.CDS.954 or kb|g.261651.CDS.187 or kb|g.261651.CDS.839 or kb|g.261651.CDS.35

16. Gly-Try aminopeptidase, EC 3.4.11.2
   H2O + Gly-Tyr <=> L-Tyrosine + Glycine  (cytosol_0)
   Genes: kb|g.261651.CDS.954 or kb|g.261651.CDS.187 or kb|g.261651.CDS.839 or kb|g.261651.CDS.35

17. aminopeptidase, EC 3.4.13.18
   Gly-Met + H2O <=> L-Methionine + Glycine  (cytosol_0)
   Genes: kb|g.261651.CDS.954 or kb|g.261651.CDS.187 or kb|g.261651.CDS.839 or kb|g.261651.CDS.35

18. thiazole phosphate synthesis
   ATP + 1-deoxy-D-xylulose5-phosphate + L-Tyrosine + L-Cysteine => 4-Hydroxy-benzylalcohol + AMP + 4-Methyl-5--2-phosphoethyl-thiazole + L-Alanine + H2O + CO2 + PPi  (cytosol_0)
   Genes: kb|g.261651.CDS.38 and unknown gene and kb|g.261651.CDS.1568 and unknown genes

19. aminopeptidase, EC 3.4.13.18
   H2O + ala-L-asp-L <=> L-Aspartate + L-Alanine  (cytosol_0)
   Genes: kb|g.261651.CDS.954 or kb|g.261651.CDS.187 or kb|g.261651.CDS.839 or kb|g.261651.CDS.35

20. aminopeptidase, EC 3.4.13.18
   H2O + Ala-His <=> L-Histidine + L-Alanine  (cytosol_0)
   Genes: kb|g.261651.CDS.954 or kb|g.261651.CDS.187 or kb|g.261651.CDS.839 or kb|g.261651.CDS.35

21. aminopeptidase, EC 3.4.13.18
   H2O + Ala-Gln <=> L-Glutamine + L-Alanine  (cytosol_0)
   Genes: kb|g.261651.CDS.954 or kb|g.261651.CDS.187 or kb|g.261651.CDS.839 or kb|g.261651.CDS.35

22. Lactose galactohydrolase, EC 3.2.1.108
   H2O + LACT <=> D-Glucose + Galactose  (cytosol_0)
   Genes: kb|g.261651.CDS.795

23. 2-Methylpropanoyl-CoA:oxygen 2,3-oxidoreductase, EC 1.3.99.2
   2 Isobutyryl-CoA + O2 => 2 Methacrylyl-CoA + 2 H2O  (cytosol_0)
   Genes: kb|g.261651.CDS.889 or kb|g.261651.CDS.1201 or kb|g.261651.CDS.1002 or kb|g.261651.CDS.1360 or kb|g.261651.CDS.1491 or kb|g.261651.CDS.713 or kb|g.261651.CDS.607 or kb|g.261651.CDS.1548 or kb|g.261651.CDS.273 or kb|g.261651.CDS.710 or kb|g.261651.CDS.1473 or kb|g.261651.CDS.22 or kb|g.261651.CDS.51 or kb|g.261651.CDS.1408

24. 10-methyl-trans-undec-2-enoyl-ACP:NAD+ oxidoreductase (A-specific), EC 1.3.1.0
   H+ + NADH + 10-methyl-trans-undec-2-enoyl-ACP => NAD + 10-methyl-undecanoyl-ACP  (cytosol_0)
   Genes: kb|g.261651.CDS.311

25. 10-methyl-undecanoyl-ACP:malonyl-[acyl-carrier-protein] C-acyltransferase (decarboxylating), EC 2.3.1.0
   H+ + Malonyl-acyl-carrierprotein- + 10-methyl-undecanoyl-ACP => 12-methyl-3-oxo-tridecanoyl-ACP + ACP + CO2  (cytosol_0)
   Genes: unknown gene and (kb|g.261651.CDS.799 or kb|g.261651.CDS.414)

26. 2-methylpropionyl-CoA:[acyl-carrier-protein] transferase, EC 2.3.1.0
   ACP + Isobutyryl-CoA <=> CoA + isobutyryl-ACP  (cytosol_0)
   Genes: kb|g.261651.CDS.410

27. 2-methylpropionyl-ACP:malonyl-[acyl-carrier-protein] C-acyltransferase (decarboxylating), EC 2.3.1.0
   H+ + Malonyl-acyl-carrierprotein- + isobutyryl-ACP => ACP + CO2 + 4-methyl-3-oxo-pentanoyl-ACP  (cytosol_0)
   Genes: unknown gene and (kb|g.261651.CDS.799 or kb|g.261651.CDS.414)

28. 13-methyl-tetra-decanoyl-ACP:[acyl-carrier-protein] transferase, EC 2.3.1.0
   13-methyl-tetra-decanoyl-ACP + CoA <=> ACP + fa3coa  (cytosol_0)
   Genes: kb|g.261651.CDS.410

29. isopentadecanoyl-1-acylglycerol-3-phosphate O-acyltransferase, EC 2.3.1.51
   1-isopentadecanoyl-sn-glycerol 3-phosphate + fa3coa => 1,2-diisopentadecanoyl-sn-glycerol 3-phosphate + CoA  (cytosol_0)
   Genes: kb|g.261651.CDS.1794

30. isopentadecanoyl-phosphatidate cytidylyltransferase, EC 2.7.7.41
   1,2-diisopentadecanoyl-sn-glycerol 3-phosphate + CTP <=> PPi + CDP-1,2-diisopentadecanoylglycerol  (cytosol_0)
   Genes: kb|g.261651.CDS.128

31. isopentadecanoyl-CDPdiacylglycerol:sn-glycerol-3-phosphate 3-phosphatidyltransferase, EC 2.7.8.5
   Glycerol-3-phosphate + CDP-1,2-diisopentadecanoylglycerol <=> Diisopentadecanoylphosphatidylglycerophosphate + CMP  (cytosol_0)
   Genes: kb|g.261651.CDS.368 or kb|g.261651.CDS.317

32. isopentadecanoyl-glycerol-3-phosphate O-acyltransferase, EC 2.3.1.15
   Glycerol-3-phosphate + fa3coa => 1-isopentadecanoyl-sn-glycerol 3-phosphate + CoA  (cytosol_0)
   Genes: (kb|g.261651.CDS.220 or kb|g.261651.CDS.1215) and kb|g.261651.CDS.282

33. 14-methyl-hexa-decanoyl-ACP:[acyl-carrier-protein] transferase, EC 2.3.1.0
   14-methyl-hexa-decanoyl-ACP + CoA <=> fa12coa + ACP  (cytosol_0)
   Genes: kb|g.261651.CDS.410

34. anteisoheptadecanoyl-1-acylglycerol-3-phosphate O-acyltransferase, EC 2.3.1.51
   1-anteisoheptadecanoyl-sn-glycerol 3-phosphate + fa12coa => 1,2-dianteisoheptadecanoyl-sn-glycerol 3-phosphate + CoA  (cytosol_0)
   Genes: kb|g.261651.CDS.1794

35. anteisoheptadecanoyl-phosphatidate cytidylyltransferase, EC 2.7.7.41
   1,2-dianteisoheptadecanoyl-sn-glycerol 3-phosphate + CTP <=> CDP-1,2-dianteisoheptadecanoylglycerol + PPi  (cytosol_0)
   Genes: kb|g.261651.CDS.128

36. anteisoheptadecanoyl-CDPdiacylglycerol:sn-glycerol-3-phosphate 3-phosphatidyltransferase, EC 2.7.8.5
   CDP-1,2-dianteisoheptadecanoylglycerol + Glycerol-3-phosphate <=> Dianteisoheptadecanoylphosphatidylglycerophosphate + CMP  (cytosol_0)
   Genes: kb|g.261651.CDS.368 or kb|g.261651.CDS.317

37. anteisoheptadecanoyl-glycerol-3-phosphate O-acyltransferase, EC 2.3.1.15
   fa12coa + Glycerol-3-phosphate => 1-anteisoheptadecanoyl-sn-glycerol 3-phosphate + CoA  (cytosol_0)
   Genes: (kb|g.261651.CDS.220 or kb|g.261651.CDS.1215) and kb|g.261651.CDS.282

38. stearyl-ACP:[acyl-carrier-protein] transferase, EC 2.3.1.3
   Octodecanoyl-ACP + CoA <=> ACP + strcoa  (cytosol_0)
   Genes: kb|g.261651.CDS.410

39. stearoyl-1-acylglycerol-3-phosphate O-acyltransferase, EC 2.3.1.51
   1-octadecanoyl-sn-glycerol 3-phosphate + strcoa => 1,2-dioctadecanoyl-sn-glycerol 3-phosphate + CoA  (cytosol_0)
   Genes: kb|g.261651.CDS.1794

40. CDP-diacylglycerol synthetase (n-C18:0), EC 2.7.7.41
   1,2-dioctadecanoyl-sn-glycerol 3-phosphate + CTP <=> CDP-1,2-dioctadecanoylglycerol + PPi  (cytosol_0)
   Genes: kb|g.261651.CDS.128

41. Phosphatidylglycerol synthase (n-C18:0), EC 2.7.8.5
   CDP-1,2-dioctadecanoylglycerol + Glycerol-3-phosphate <=> Phosphatidylglycerophosphate dioctadecanoyl + CMP  (cytosol_0)
   Genes: kb|g.261651.CDS.368 or kb|g.261651.CDS.317

42. 3-methylbutanoyl-CoA:[acyl-carrier-protein] transferase, EC 2.3.1.0
   ACP + Isovaleryl-CoA <=> isovaleryl-ACP + CoA  (cytosol_0)
   Genes: kb|g.261651.CDS.410

43. 3-methylbutanoyl-ACP:malonyl-[acyl-carrier-protein] C-acyltransferase (decarboxylating), EC 2.3.1.0
   H+ + isovaleryl-ACP + Malonyl-acyl-carrierprotein- => 5-methyl-3-oxo-hexanoyl-ACP + ACP + CO2  (cytosol_0)
   Genes: unknown gene and (kb|g.261651.CDS.799 or kb|g.261651.CDS.414)

44. 14-methyl-pentadecanoyl-ACP:[acyl-carrier-protein] transferase, EC 2.3.1.0
   14-methyl-pentadecanoyl-ACP + CoA <=> ACP + fa6coa  (cytosol_0)
   Genes: kb|g.261651.CDS.410

45. isohexadecanoyl-1-acylglycerol-3-phosphate O-acyltransferase, EC 2.3.1.51
   1-isohexadecanoyl-sn-glycerol 3-phosphate + fa6coa => 1,2-diisohexadecanoyl-sn-glycerol 3-phosphate + CoA  (cytosol_0)
   Genes: kb|g.261651.CDS.1794

46. isohexadecanoyl-phosphatidate cytidylyltransferase, EC 2.7.7.41
   1,2-diisohexadecanoyl-sn-glycerol 3-phosphate + CTP <=> CDP-1,2-diisohexadecanoylglycerol + PPi  (cytosol_0)
   Genes: kb|g.261651.CDS.128

47. isohexadecanoyl-CDPdiacylglycerol:sn-glycerol-3-phosphate 3-phosphatidyltransferase, EC 2.7.8.5
   CDP-1,2-diisohexadecanoylglycerol + Glycerol-3-phosphate <=> Diisohexadecanoylphosphatidylglycerophosphate + CMP  (cytosol_0)
   Genes: kb|g.261651.CDS.368 or kb|g.261651.CDS.317

48. isohexadecanoyl-glycerol-3-phosphate O-acyltransferase, EC 2.3.1.15
   Glycerol-3-phosphate + fa6coa => 1-isohexadecanoyl-sn-glycerol 3-phosphate + CoA  (cytosol_0)
   Genes: (kb|g.261651.CDS.220 or kb|g.261651.CDS.1215) and kb|g.261651.CDS.282

49. 12-methyl-tridecanoyl-ACP:[acyl-carrier-protein] transferase, EC 2.3.1.0
   12-methyl-tridecanoyl-ACP + CoA <=> ACP + fa1coa  (cytosol_0)
   Genes: kb|g.261651.CDS.410

50. isotetradecanoyl-glycerol-3-phosphate O-acyltransferase, EC 2.3.1.15
   Glycerol-3-phosphate + fa1coa => 1-isotetradecanoyl-sn-glycerol 3-phosphate + CoA  (cytosol_0)
   Genes: (kb|g.261651.CDS.220 or kb|g.261651.CDS.1215) and kb|g.261651.CDS.282

51. isotetradecanoyl-1-acylglycerol-3-phosphate O-acyltransferase, EC 2.3.1.51
   1-isotetradecanoyl-sn-glycerol 3-phosphate + fa1coa => CoA + 1,2-diisotetradecanoyl-sn-glycerol 3-phosphate  (cytosol_0)
   Genes: kb|g.261651.CDS.1794

52. isotetradecanoyl-phosphatidate cytidylyltransferase, EC 2.7.7.41
   1,2-diisotetradecanoyl-sn-glycerol 3-phosphate + CTP <=> CDP-1,2-diisotetradecanoylglycerol + PPi  (cytosol_0)
   Genes: kb|g.261651.CDS.128

53. isotetradecanoyl-CDPdiacylglycerol:sn-glycerol-3-phosphate 3-phosphatidyltransferase, EC 2.7.8.5
   Glycerol-3-phosphate + CDP-1,2-diisotetradecanoylglycerol <=> Diisotetradecanoylphosphatidylglycerophosphate + CMP  (cytosol_0)
   Genes: kb|g.261651.CDS.368 or kb|g.261651.CDS.317

54. 12-methyl-tetra-decanoyl-ACP:[acyl-carrier-protein] transferase, EC 2.3.1.0
   12-methyl-tetra-decanoyl-ACP + CoA <=> ACP + fa4coa  (cytosol_0)
   Genes: kb|g.261651.CDS.410

55. anteisopentadecanoyl-glycerol-3-phosphate O-acyltransferase, EC 2.3.1.15
   Glycerol-3-phosphate + fa4coa => CoA + 1-anteisopentadecanoyl-sn-glycerol 3-phosphate  (cytosol_0)
   Genes: (kb|g.261651.CDS.220 or kb|g.261651.CDS.1215) and kb|g.261651.CDS.282

56. anteisopentadecanoyl-1-acylglycerol-3-phosphate O-acyltransferase, EC 2.3.1.51
   fa4coa + 1-anteisopentadecanoyl-sn-glycerol 3-phosphate => 1,2-dianteisopentadecanoyl-sn-glycerol 3-phosphate + CoA  (cytosol_0)
   Genes: kb|g.261651.CDS.1794

57. anteisopentadecanoyl-phosphatidate cytidylyltransferase, EC 2.7.7.41
   1,2-dianteisopentadecanoyl-sn-glycerol 3-phosphate + CTP <=> PPi + CDP-1,2-dianteisopentadecanoylglycerol  (cytosol_0)
   Genes: kb|g.261651.CDS.128

58. anteisopentadecanoyl-CDPdiacylglycerol:sn-glycerol-3-phosphate 3-phosphatidyltransferase, EC 2.7.8.5
   Glycerol-3-phosphate + CDP-1,2-dianteisopentadecanoylglycerol <=> Dianteisopentadecanoylphosphatidylglycerophosphate + CMP  (cytosol_0)
   Genes: kb|g.261651.CDS.368 or kb|g.261651.CDS.317

59. 2-methylbutanoyl-CoA:[acyl-carrier-protein] transferase, EC 2.3.1.0
   ACP + 2-Methylbutyryl-CoA <=> 2-methylbutyryl-ACP + CoA  (cytosol_0)
   Genes: kb|g.261651.CDS.410

60. 4-methyl-3-oxo-hexanoyl-ACP:malonyl-[acyl-carrier-protein] C-acyltransferase (decarboxylating), EC 2.3.1.0
   H+ + 2-methylbutyryl-ACP + Malonyl-acyl-carrierprotein- => 4-methyl-3-oxo-hexanoyl-ACP + ACP + CO2  (cytosol_0)
   Genes: unknown gene and (kb|g.261651.CDS.799 or kb|g.261651.CDS.414)

61. tetradecanoyl-ACP:[acyl-carrier-protein] transferase, EC 2.3.1.1
   CoA + Myristoyl-ACP <=> ACP + Myristoyl-CoA  (cytosol_0)
   Genes: kb|g.261651.CDS.410

62. myristoyl-glycerol-3-phosphate O-acyltransferase, EC 2.3.1.15
   Myristoyl-CoA + Glycerol-3-phosphate => 1-tetradecanoyl-sn-glycerol 3-phosphate + CoA  (cytosol_0)
   Genes: (kb|g.261651.CDS.220 or kb|g.261651.CDS.1215) and kb|g.261651.CDS.282

63. myristoyl-1-acylglycerol-3-phosphate O-acyltransferase, EC 2.3.1.51
   1-tetradecanoyl-sn-glycerol 3-phosphate + Myristoyl-CoA => 1,2-ditetradecanoyl-sn-glycerol 3-phosphate + CoA  (cytosol_0)
   Genes: kb|g.261651.CDS.1794

64. CDP-diacylglycerol synthetase (n-C14:0), EC 2.7.7.41
   1,2-ditetradecanoyl-sn-glycerol 3-phosphate + CTP <=> CDP-1,2-ditetradecanoylglycerol + PPi  (cytosol_0)
   Genes: kb|g.261651.CDS.128

65. Phosphatidylglycerol synthase (n-C14:0), EC 2.7.8.5
   CDP-1,2-ditetradecanoylglycerol + Glycerol-3-phosphate <=> Phosphatidylglycerophosphate ditetradecanoyl + CMP  (cytosol_0)
   Genes: kb|g.261651.CDS.368 or kb|g.261651.CDS.317

66. 1-tetradecanoyl-sn-glycerol 3-phosphate O-acyltransferase (n-C14:0), EC 2.3.1.51
   1-tetradecanoyl-sn-glycerol 3-phosphate + Myristoyl-ACP => 1,2-ditetradecanoyl-sn-glycerol 3-phosphate + ACP  (cytosol_0)
   Genes: kb|g.261651.CDS.1794

67. 15-methyl-hexa-decanoyl-ACP:[acyl-carrier-protein] transferase, EC 2.3.1.0
   15-methyl-hexa-decanoyl-ACP + CoA <=> ACP + fa11coa  (cytosol_0)
   Genes: kb|g.261651.CDS.410

68. isoheptadecanoyl-1-acylglycerol-3-phosphate O-acyltransferase, EC 2.3.1.51
   fa11coa + 1-isoheptadecanoyl-sn-glycerol 3-phosphate => 1,2-diisoheptadecanoyl-sn-glycerol 3-phosphate + CoA  (cytosol_0)
   Genes: kb|g.261651.CDS.1794

69. isoheptadecanoyl-phosphatidate cytidylyltransferase, EC 2.7.7.41
   1,2-diisoheptadecanoyl-sn-glycerol 3-phosphate + CTP <=> CDP-1,2-diisoheptadecanoylglycerol + PPi  (cytosol_0)
   Genes: kb|g.261651.CDS.128

70. isoheptadecanoyl-CDPdiacylglycerol:sn-glycerol-3-phosphate 3-phosphatidyltransferase, EC 2.7.8.5
   CDP-1,2-diisoheptadecanoylglycerol + Glycerol-3-phosphate <=> Diisoheptadecanoylphosphatidylglycerophosphate + CMP  (cytosol_0)
   Genes: kb|g.261651.CDS.368 or kb|g.261651.CDS.317

71. isoheptadecanoyl-glycerol-3-phosphate O-acyltransferase, EC 2.3.1.15
   Glycerol-3-phosphate + fa11coa => 1-isoheptadecanoyl-sn-glycerol 3-phosphate + CoA  (cytosol_0)
   Genes: (kb|g.261651.CDS.220 or kb|g.261651.CDS.1215) and kb|g.261651.CDS.282

72. 4-methyl-3-oxo-hexanoyl-ACP:NADP+ oxidoreductase, EC 1.1.1.0
   4-methyl-3-oxo-hexanoyl-ACP + H+ + NADPH <=> NADP + 4-methyl-3-hydroxy-hexanoyl-ACP  (cytosol_0)
   Genes: kb|g.261651.CDS.1556 or kb|g.261651.CDS.1347 or kb|g.261651.CDS.1192 or kb|g.261651.CDS.397 or kb|g.261651.CDS.1361 or kb|g.261651.CDS.412 or kb|g.261651.CDS.661 or kb|g.261651.CDS.1260 or kb|g.261651.CDS.69 or kb|g.261651.CDS.1774 or kb|g.261651.CDS.1590 or kb|g.261651.CDS.885 or kb|g.261651.CDS.61 or kb|g.261651.CDS.1375 or kb|g.261651.CDS.305 or kb|g.261651.CDS.772 or kb|g.261651.CDS.1148 or kb|g.261651.CDS.644 or kb|g.261651.CDS.828 or kb|g.261651.CDS.174

73. 5-methyl-3-oxo-hexanoyl-ACP:NADP+ oxidoreductase, EC 1.1.1.0
   5-methyl-3-oxo-hexanoyl-ACP + H+ + NADPH <=> NADP + 5-methyl-3-hydroxy-hexanoyl-ACP  (cytosol_0)
   Genes: kb|g.261651.CDS.1556 or kb|g.261651.CDS.1347 or kb|g.261651.CDS.1192 or kb|g.261651.CDS.397 or kb|g.261651.CDS.1361 or kb|g.261651.CDS.412 or kb|g.261651.CDS.661 or kb|g.261651.CDS.1260 or kb|g.261651.CDS.69 or kb|g.261651.CDS.1774 or kb|g.261651.CDS.1590 or kb|g.261651.CDS.885 or kb|g.261651.CDS.61 or kb|g.261651.CDS.1375 or kb|g.261651.CDS.305 or kb|g.261651.CDS.772 or kb|g.261651.CDS.1148 or kb|g.261651.CDS.644 or kb|g.261651.CDS.828 or kb|g.261651.CDS.174

74. 4-methyl-3-oxo-pentanoyl-ACP:NADP+ oxidoreductase, EC 1.1.1.0
   H+ + 4-methyl-3-oxo-pentanoyl-ACP + NADPH <=> NADP + 4-methyl-3-hydroxy-pentanoyl-ACP  (cytosol_0)
   Genes: kb|g.261651.CDS.1556 or kb|g.261651.CDS.1347 or kb|g.261651.CDS.1192 or kb|g.261651.CDS.397 or kb|g.261651.CDS.1361 or kb|g.261651.CDS.412 or kb|g.261651.CDS.661 or kb|g.261651.CDS.1260 or kb|g.261651.CDS.69 or kb|g.261651.CDS.1774 or kb|g.261651.CDS.1590 or kb|g.261651.CDS.885 or kb|g.261651.CDS.61 or kb|g.261651.CDS.1375 or kb|g.261651.CDS.305 or kb|g.261651.CDS.772 or kb|g.261651.CDS.1148 or kb|g.261651.CDS.644 or kb|g.261651.CDS.828 or kb|g.261651.CDS.174

75. 12-methyl-3-oxo-tridecanoyl-ACP:NADP+ oxidoreductase, EC 1.1.1.0
   12-methyl-3-oxo-tridecanoyl-ACP + H+ + NADPH <=> NADP + 12-methyl-3-hydroxy-tridecanoyl-ACP  (cytosol_0)
   Genes: kb|g.261651.CDS.1556 or kb|g.261651.CDS.1347 or kb|g.261651.CDS.1192 or kb|g.261651.CDS.397 or kb|g.261651.CDS.1361 or kb|g.261651.CDS.412 or kb|g.261651.CDS.661 or kb|g.261651.CDS.1260 or kb|g.261651.CDS.69 or kb|g.261651.CDS.1774 or kb|g.261651.CDS.1590 or kb|g.261651.CDS.885 or kb|g.261651.CDS.61 or kb|g.261651.CDS.1375 or kb|g.261651.CDS.305 or kb|g.261651.CDS.772 or kb|g.261651.CDS.1148 or kb|g.261651.CDS.644 or kb|g.261651.CDS.828 or kb|g.261651.CDS.174

76. 3-Oxooctodecanoyl-ACP:malonyl-[acyl-carrier-protein] C-acyltransferase (decarboxylating), EC 2.3.1.0
   H+ + hexadecanoyl-acp + Malonyl-acyl-carrierprotein- => ACP + CO2 + 3-Oxooctodecanoyl-ACP  (cytosol_0)
   Genes: unknown gene and (kb|g.261651.CDS.799 or kb|g.261651.CDS.414)

77. 3-Hydroxyoctodecanoyl-ACP:NADP+ oxidoreductase, EC 1.1.1.0
   H+ + 3-Oxooctodecanoyl-ACP + NADPH <=> NADP + 3-Hydroxyoctodecanoyl-ACP  (cytosol_0)
   Genes: kb|g.261651.CDS.1556 or kb|g.261651.CDS.1347 or kb|g.261651.CDS.1192 or kb|g.261651.CDS.397 or kb|g.261651.CDS.1361 or kb|g.261651.CDS.412 or kb|g.261651.CDS.661 or kb|g.261651.CDS.1260 or kb|g.261651.CDS.69 or kb|g.261651.CDS.1774 or kb|g.261651.CDS.1590 or kb|g.261651.CDS.885 or kb|g.261651.CDS.61 or kb|g.261651.CDS.1375 or kb|g.261651.CDS.305 or kb|g.261651.CDS.772 or kb|g.261651.CDS.1148 or kb|g.261651.CDS.644 or kb|g.261651.CDS.828 or kb|g.261651.CDS.174

78. NAD kinase (dTTP), EC 2.7.1.23
   TTP + NAD <=> NADP + dTDP  (cytosol_0)
   Genes: kb|g.261651.CDS.1511

79. cysteine synthase (Thiosulfate), EC 2.5.1.47
   H2S2O3 + trdrd + O-Acetyl-L-serine => trdox + L-Cysteine + Sulfite + Acetate  (cytosol_0)
   Genes: kb|g.261651.CDS.78 or kb|g.261651.CDS.72

80. 12-methyl-trans-tetra-dec-2-enoyl-ACP:NAD+ oxidoreductase (A-specific), EC 1.3.1.0
   H+ + NADH + 12-methyl-trans-tetra-dec-2-enoyl-ACP => 12-methyl-tetra-decanoyl-ACP + NAD  (cytosol_0)
   Genes: kb|g.261651.CDS.311

81. 12-methyl-tetra-decanoyl-ACP:malonyl-[acyl-carrier-protein] C-acyltransferase (decarboxylating), EC 2.3.1.0
   12-methyl-tetra-decanoyl-ACP + H+ + Malonyl-acyl-carrierprotein- => ACP + CO2 + 14-methyl-3-oxo-hexa-decanoyl-ACP  (cytosol_0)
   Genes: unknown gene and (kb|g.261651.CDS.799 or kb|g.261651.CDS.414)

82. 14-methyl-3-oxo-hexa-decanoyl-ACP:NADP+ oxidoreductase, EC 1.1.1.0
   H+ + 14-methyl-3-oxo-hexa-decanoyl-ACP + NADPH <=> 14-methyl-3-hydroxy-hexa-decanoyl-ACP + NADP  (cytosol_0)
   Genes: kb|g.261651.CDS.1556 or kb|g.261651.CDS.1347 or kb|g.261651.CDS.1192 or kb|g.261651.CDS.397 or kb|g.261651.CDS.1361 or kb|g.261651.CDS.412 or kb|g.261651.CDS.661 or kb|g.261651.CDS.1260 or kb|g.261651.CDS.69 or kb|g.261651.CDS.1774 or kb|g.261651.CDS.1590 or kb|g.261651.CDS.885 or kb|g.261651.CDS.61 or kb|g.261651.CDS.1375 or kb|g.261651.CDS.305 or kb|g.261651.CDS.772 or kb|g.261651.CDS.1148 or kb|g.261651.CDS.644 or kb|g.261651.CDS.828 or kb|g.261651.CDS.174

83. myristoyl-lipoteichoic acid synthesis (n=24), linked, N-acetylglucosamine substituted, EC 2.7.8.-
   Myristoyllipoteichoic acid (n=24), linked, unsubstituted + 24 UDP-N-acetylglucosamine <=> 24 UDP + Myristoyllipoteichoic acid (n=24), linked, N-acetyl-D-glucosamine  (cytosol_0)
   Genes: kb|g.261651.CDS.1637

84. Undecaprenyl-diphospho-N-acetylmuramoyl-(N-acetylglucosamine)-, EC 6.3.1.2
   ATP + NH3 + Undecaprenyl-diphospho-N-acetylmuramoyl--N-acetylglucosamine-L-ala-D-glu-meso-2-6-diaminopimeloyl-D-ala-D-ala => H+ + Phosphate + Undecaprenyl-diphospho-N-acetylmuramoyl-(N-acetylglucosamine)-L-alanyl-D-glutaminyl-meso-2,6-diaminopimeloyl-D-alanyl-D-alanine + ADP  (cytosol_0)
   Genes: kb|g.261651.CDS.1097

85. Protein biosynthesis
   => Protein biosynthesis  (cytosol_0)
   Genes: kb|g.261651.CDS.90 and kb|g.261651.CDS.1706 and kb|g.261651.CDS.1705 and unknown gene and kb|g.261651.CDS.1710 and kb|g.261651.CDS.1720 and (kb|g.261651.CDS.313 or kb|g.261651.CDS.1205) and kb|g.261651.CDS.1708 and kb|g.261651.CDS.1719 and kb|g.261651.CDS.1718 and unknown genes and kb|g.261651.CDS.314 and kb|g.261651.CDS.1505 and kb|g.261651.CDS.676 and unknown genes and (kb|g.261651.CDS.1231 or kb|g.261651.CDS.901) and unknown gene and kb|g.261651.CDS.1698 and kb|g.261651.CDS.675 and (kb|g.261651.CDS.1349 or kb|g.261651.CDS.990 or kb|g.261651.CDS.24) and kb|g.261651.CDS.347 and unknown gene and kb|g.261651.CDS.1703 and unknown gene and kb|g.261651.CDS.966 and kb|g.261651.CDS.1692 and kb|g.261651.CDS.1717 and kb|g.261651.CDS.1052 and kb|g.261651.CDS.1691 and unknown genes and kb|g.261651.CDS.672 and unknown gene and kb|g.261651.CDS.673 and kb|g.261651.CDS.523 and kb|g.261651.CDS.1699 and kb|g.261651.CDS.1721 and unknown genes and kb|g.261651.CDS.1713 and kb|g.261651.CDS.1712 and unknown genes and kb|g.261651.CDS.1061 and kb|g.261651.CDS.1716 and kb|g.261651.CDS.1707 and kb|g.261651.CDS.1711 and unknown genes and kb|g.261651.CDS.967 and kb|g.261651.CDS.962 and unknown gene and kb|g.261651.CDS.1350 and kb|g.261651.CDS.1206 and unknown gene and kb|g.261651.CDS.148 and unknown gene and kb|g.261651.CDS.1722 and kb|g.261651.CDS.1715 and unknown genes and kb|g.261651.CDS.1697 and kb|g.261651.CDS.1027 and unknown gene and kb|g.261651.CDS.424 and kb|g.261651.CDS.97 and kb|g.261651.CDS.1725 and unknown gene and kb|g.261651.CDS.428 and unknown gene and kb|g.261651.CDS.1695 and kb|g.261651.CDS.1253

86. anteisoheptadecanoyl-lipoteichoic acid synthesis (n=24), linked, N-acetylglucosamine substituted, EC 2.7.8.-
   24 UDP-N-acetylglucosamine + Anteisoheptadecanoyllipoteichoic acid (n=24), linked, unsubstituted <=> 24 UDP + Anteisoheptadecanoyllipoteichoic acid (n=24), linked, N-acetyl-D-glucosamine  (cytosol_0)
   Genes: kb|g.261651.CDS.1637

87. trans-Octodec-2-enoyl-ACP:NAD+ oxidoreductase (A-specific), EC 1.3.1.0
   H+ + NADH + trans-Octodec-2-enoyl-ACP => Octodecanoyl-ACP + NAD  (cytosol_0)
   Genes: kb|g.261651.CDS.311

88. DNA replication
   => DNA replication  (cytosol_0)
   Genes: unknown gene and kb|g.261651.CDS.1321 and kb|g.261651.CDS.1412 and unknown genes and (kb|g.261651.CDS.1008 or kb|g.261651.CDS.307) and kb|g.261651.CDS.432 and kb|g.261651.CDS.1029 and kb|g.261651.CDS.1503 and unknown genes and kb|g.261651.CDS.1366 and kb|g.261651.CDS.1053 and kb|g.261651.CDS.496 and (kb|g.261651.CDS.1342 or kb|g.261651.CDS.745) and unknown gene and kb|g.261651.CDS.940 and unknown gene and kb|g.261651.CDS.1422 and unknown gene

89. 13-methyl-trans-tetra-dec-2-enoyl-ACP:NAD+ oxidoreductase (A-specific), EC 1.3.1.0
   H+ + NADH + 13-methyl-trans-tetra-dec-2-enoyl-ACP => 13-methyl-tetra-decanoyl-ACP + NAD  (cytosol_0)
   Genes: kb|g.261651.CDS.311

90. 13-methyl-tetra-decanoyl-ACP:malonyl-[acyl-carrier-protein] C-acyltransferase (decarboxylating), EC 2.3.1.0
   13-methyl-tetra-decanoyl-ACP + H+ + Malonyl-acyl-carrierprotein- => 15-methyl-3-oxo-hexa-decanoyl-ACP + ACP + CO2  (cytosol_0)
   Genes: unknown gene and (kb|g.261651.CDS.799 or kb|g.261651.CDS.414)

91. 15-methyl-3-oxo-hexa-decanoyl-ACP:NADP+ oxidoreductase, EC 1.1.1.0
   15-methyl-3-oxo-hexa-decanoyl-ACP + H+ + NADPH <=> NADP + 15-methyl-3-hydroxy-hexa-decanoyl-ACP  (cytosol_0)
   Genes: kb|g.261651.CDS.1556 or kb|g.261651.CDS.1347 or kb|g.261651.CDS.1192 or kb|g.261651.CDS.397 or kb|g.261651.CDS.1361 or kb|g.261651.CDS.412 or kb|g.261651.CDS.661 or kb|g.261651.CDS.1260 or kb|g.261651.CDS.69 or kb|g.261651.CDS.1774 or kb|g.261651.CDS.1590 or kb|g.261651.CDS.885 or kb|g.261651.CDS.61 or kb|g.261651.CDS.1375 or kb|g.261651.CDS.305 or kb|g.261651.CDS.772 or kb|g.261651.CDS.1148 or kb|g.261651.CDS.644 or kb|g.261651.CDS.828 or kb|g.261651.CDS.174

92. 6-methyl-trans-oct-2-enoyl-ACP:NAD+ oxidoreductase (A-specific), EC 1.3.1.0
   H+ + NADH + 6-methyl-trans-oct-2-enoyl-ACP => 6-methyl-octanoyl-ACP + NAD  (cytosol_0)
   Genes: kb|g.261651.CDS.311

93. 6-methyl-octanoyl-ACP:malonyl-[acyl-carrier-protein] C-acyltransferase (decarboxylating), EC 2.3.1.0
   H+ + 6-methyl-octanoyl-ACP + Malonyl-acyl-carrierprotein- => ACP + CO2 + 8-methyl-3-oxo-decanoyl-ACP  (cytosol_0)
   Genes: unknown gene and (kb|g.261651.CDS.799 or kb|g.261651.CDS.414)

94. 8-methyl-3-oxo-decanoyl-ACP:NADP+ oxidoreductase, EC 1.1.1.0
   H+ + 8-methyl-3-oxo-decanoyl-ACP + NADPH <=> NADP + 8-methyl-3-hydroxy-decanoyl-ACP  (cytosol_0)
   Genes: kb|g.261651.CDS.1556 or kb|g.261651.CDS.1347 or kb|g.261651.CDS.1192 or kb|g.261651.CDS.397 or kb|g.261651.CDS.1361 or kb|g.261651.CDS.412 or kb|g.261651.CDS.661 or kb|g.261651.CDS.1260 or kb|g.261651.CDS.69 or kb|g.261651.CDS.1774 or kb|g.261651.CDS.1590 or kb|g.261651.CDS.885 or kb|g.261651.CDS.61 or kb|g.261651.CDS.1375 or kb|g.261651.CDS.305 or kb|g.261651.CDS.772 or kb|g.261651.CDS.1148 or kb|g.261651.CDS.644 or kb|g.261651.CDS.828 or kb|g.261651.CDS.174